One subsystem of Model Exported from COBRA Toolbox (duartetorreserick/Genome-scale_metabolic_reconstruction), a genome-scale metabolic model of an organism or community that the file does not name: 3 reactions and 5 genes.
The model file names no subsystems; reactions are grouped by the subsystem or pathway that their identifiers have in BiGG, VMH, KEGG or MetaCyc, so a group may be only a fragment of its pathway.

1. (R)-Glycerate:NAD+ oxidoreductase, EC 1.1.1.-
   NAD+ + (R)-glycerate <=> H+ + NADH + tartronate semialdehyde  (cytosol)
   Genes: G_PHVUL.002G249900 or G_PHVUL.002G308500

2. Glycolate dehydrogenase, EC 1.1.99.14
   glycolate + an oxidized electron carrier <=> a reduced two electron carrier + glyoxylate  (cytosol)
   Genes: G_PHVUL.001G199000

3. L-Malate glyoxylate-lyase (CoA-acetylating), EC 2.3.3.9
   H2O + acetyl-CoA + glyoxylate => H+ + coenzyme A + (S)-malate  (cytosol)
   Genes: G_PHVUL.003G209101 or G_PHVUL.003G209200

Subsystem: superpathway of glycol metabolism and degradation